Terpenoid backbone biosynthesis in Saccharomyces cerevisiae S288C
Subsystem of The Consensus Genome-Scale Metabolic Model of Yeast (hongzhonglu/digital_cell_course), a genome-scale metabolic model of Saccharomyces cerevisiae S288C. It holds 31 reactions and 10 genes.

- farnesyl diphosphate + isopentenyl diphosphate => diphosphate + geranylgeranyl diphosphate in the lipid particle. cis-prenyltransferase step 01 (EC 2.5.1.87), encoded by RER2 or SRT1. PMID 12702274. KEGG R02061; MetaNetX MNXR99650.
- geranylgeranyl diphosphate + isopentenyl diphosphate => diphosphate + pentaprenyl diphosphate in the lipid particle. cis-prenyltransferase step 02 (EC 2.5.1.87), encoded by RER2 or SRT1. PMID 12702274. KEGG R07475; MetaNetX MNXR100137.
- isopentenyl diphosphate + pentaprenyl diphosphate => diphosphate + hexaprenyl diphosphate in the lipid particle. cis-prenyltransferase step 03 (EC 2.5.1.87), encoded by RER2 or SRT1. PMID 12702274. KEGG R05613; MetaNetX MNXR103150.
- hexaprenyl diphosphate + isopentenyl diphosphate => diphosphate + heptaprenyl diphosphate in the lipid particle. cis-prenyltransferase step 04 (EC 2.5.1.87), encoded by RER2 or SRT1. PMID 12702274. KEGG R05612; MetaNetX MNXR100621.
- heptaprenyl diphosphate + isopentenyl diphosphate => diphosphate + octaprenyl diphosphate in the lipid particle. cis-prenyltransferase step 05 (EC 2.5.1.87), encoded by RER2 or SRT1. PMID 12702274. KEGG R05611; MetaNetX MNXR109713.
- isopentenyl diphosphate + octaprenyl diphosphate => diphosphate + nonaprenyl diphosphate in the lipid particle. cis-prenyltransferase step 06 (EC 2.5.1.87), encoded by RER2 or SRT1. PMID 12702274. KEGG R07267; MetaNetX MNXR110950.
- isopentenyl diphosphate + nonaprenyl diphosphate => decaprenyl diphosphate + diphosphate in the lipid particle. cis-prenyltransferase step 07 (EC 2.5.1.87), encoded by RER2 or SRT1. PMID 12702274. KEGG R08747; MetaNetX MNXR112246.
- decaprenyl diphosphate + isopentenyl diphosphate => diphosphate + undecaprenyl diphosphate in the lipid particle. cis-prenyltransferase step 08 (EC 2.5.1.87), encoded by RER2 or SRT1. PMID 12702274. MetaNetX MNXR105052.
- isopentenyl diphosphate + undecaprenyl diphosphate => diphosphate + dodecaprenyl diphosphate in the lipid particle. cis-prenyltransferase step 09 (EC 2.5.1.87), encoded by RER2 or SRT1. PMID 12702274.
- dodecaprenyl diphosphate + isopentenyl diphosphate => diphosphate + tridecaprenyl diphosphate in the lipid particle. cis-prenyltransferase step 10 (EC 2.5.1.87), encoded by RER2 or SRT1. PMID 12702274.
- isopentenyl diphosphate + tridecaprenyl diphosphate => diphosphate + tetradecaprenyl diphosphate in the lipid particle. cis-prenyltransferase step 11 (EC 2.5.1.87), encoded by RER2 or SRT1. PMID 12702274.
- isopentenyl diphosphate + tetradecaprenyl diphosphate => diphosphate + pentadecaprenyl diphosphate in the lipid particle. cis-prenyltransferase step 12 (EC 2.5.1.87), encoded by RER2 or SRT1. PMID 12702274.
- isopentenyl diphosphate + pentadecaprenyl diphosphate => diphosphate + hexadecaprenyl diphosphate in the lipid particle. cis-prenyltransferase step 13 (EC 2.5.1.87), encoded by RER2 or SRT1. PMID 12702274.
- hexadecaprenyl diphosphate + isopentenyl diphosphate <=> diphosphate + heptadecaprenyl diphosphate in the lipid particle. cis-prenyltransferase step 14 (EC 2.5.1.87), encoded by RER2 or SRT1. PMID 12702274.
- heptadecaprenyl diphosphate + isopentenyl diphosphate <=> diphosphate + octadecaprenyl diphosphate in the lipid particle. cis-prenyltransferase step 15 (EC 2.5.1.87), encoded by RER2 or SRT1. PMID 12702274.
- isopentenyl diphosphate + octadecaprenyl diphosphate => diphosphate + nonadecaprenyl diphosphate in the lipid particle. cis-prenyltransferase step 16 (EC 2.5.1.87), encoded by RER2 or SRT1. PMID 12702274.
- isopentenyl diphosphate + nonadecaprenyl diphosphate => diphosphate + icosaprenyl diphosphate in the lipid particle. cis-prenyltransferase step 17 (EC 2.5.1.87), encoded by RER2 or SRT1. PMID 12702274.
- icosaprenyl diphosphate + isopentenyl diphosphate => diphosphate + henicosaprenyl diphosphate in the lipid particle. cis-prenyltransferase step 18 (EC 2.5.1.87), encoded by RER2 or SRT1. PMID 12702274.
- henicosaprenyl diphosphate + isopentenyl diphosphate => diphosphate + docosaprenyl diphosphate in the lipid particle. cis-prenyltransferase step 19 (EC 2.5.1.87), encoded by RER2 or SRT1. PMID 12702274.
- acetoacetyl-CoA + acetyl-CoA + H2O => 3-hydroxy-3-methylglutaryl-CoA + CoA + H+ in the cytoplasm. hydroxymethylglutaryl CoA synthase (EC 2.3.3.10), encoded by ERG13. KEGG R01978; MetaNetX MNXR107257. alternative MetaNetX ID MNXR100660 (PR #220)
- 3-hydroxy-3-methylglutaryl-CoA + 2 H+ + 2 NADPH => (R)-mevalonate + CoA + 2 NADP(+) in the cytoplasm. hydroxymethylglutaryl CoA reductase (EC 1.1.1.34), encoded by HMG2 or HMG1. KEGG R02082; MetaNetX MNXR107304. alternative MetaNetX ID MNXR100659 (PR #220)
- (R)-mevalonate + ATP => (R)-5-phosphomevalonic acid + ADP + H+ in the cytoplasm. mevalonate kinase (atp) (EC 2.7.1.36), encoded by ERG12. KEGG R02245; MetaNetX MNXR101495.
- (R)-5-phosphomevalonic acid + ATP => (R)-5-diphosphomevalonic acid + ADP in the cytoplasm. phosphomevalonate kinase (EC 2.7.4.2), encoded by ERG8. KEGG R03245; MetaNetX MNXR103043.
- (R)-5-diphosphomevalonic acid + ATP => ADP + CO2 + isopentenyl diphosphate + phosphate in the cytoplasm. mevalonate pyrophoshate decarboxylase (EC 4.1.1.33), encoded by MVD1. KEGG R01121; MetaNetX MNXR97776.
- isopentenyl diphosphate + prenyl diphosphate(3-) => diphosphate + geranyl diphosphate in the cytoplasm. dimethylallyltranstransferase (EC 2.5.1.1, 2.5.1.10), encoded by ERG20. KEGG R01658; MetaNetX MNXR97512.
- geranyl diphosphate + isopentenyl diphosphate => farnesyl diphosphate + diphosphate in the cytoplasm. geranyltranstransferase (EC 2.5.1.1, 2.5.1.10), encoded by ERG20. KEGG R02003; MetaNetX MNXR99634.
- isopentenyl diphosphate <=> prenyl diphosphate(3-) in the cytoplasm. isopentenyl-diphosphate D-isomerase (EC 5.3.3.2), encoded by IDI1. KEGG R01123; MetaNetX MNXR100796.
- (R)-mevalonate + CTP => (R)-5-phosphomevalonic acid + CDP + H+ in the cytoplasm. mevalonate kinase (ctp) (EC 2.7.1.36), encoded by ERG12. MetaNetX MNXR101496.
- (R)-mevalonate + GTP => (R)-5-phosphomevalonic acid + GDP + H+ in the cytoplasm. mevalonate kinase (gtp) (EC 2.7.1.36), encoded by ERG12. MetaNetX MNXR101497.
- (R)-mevalonate + UTP => (R)-5-phosphomevalonic acid + H+ + UDP in the cytoplasm. mevalonate kinase (UTP) (EC 2.7.1.36), encoded by ERG12. MetaNetX MNXR101498.
- acetoacetyl-CoA + acetyl-CoA + H2O => 3-hydroxy-3-methylglutaryl-CoA + CoA + H+ in the mitochondrion. hydroxymethylglutaryl CoA synthase (EC 2.3.3.10), encoded by ERG13. KEGG R01978; MetaNetX MNXR107257.

Genes: RER2, SRT1, ERG20, HMG2, HMG1, ERG13, IDI1, ERG12, MVD1, ERG8